One subsystem of AGORA2 Acinetobacter baumannii AB TG2023, a genome-scale metabolic model of Acinetobacter baumannii AB TG2023, version 2.01: 157 reactions and 107 genes.

reaction | equation | compartment | EC | gene rule | PMID
Demand for ATP, Cytosolic | ATP + H2O -> ADP + H+ + phosphate | cytosol | - | - | -
DNA replication | -> DNA replication | cytosol | - | B773_RS0106835 and unknown gene and B773_RS0106830 and B773_RS0110435 and B773_RS0105250 and B773_RS0106685 and B773_RS0118865 and B773_RS0106675 and (B773_RS0117495 or B773_RS0117505 or B773_RS0114935) and unknown genes and B773_RS0108775 and B773_RS0104895 and B773_RS0114220 and B773_RS0110670 and B773_RS0104255 and B773_RS0114215 and B773_RS0107165 and B773_RS0106845 and B773_RS0114095 and unknown gene and (B773_RS0101610 or B773_RS0110005) and unknown gene | -
Protein biosynthesis | -> Protein biosynthesis | cytosol | - | B773_RS0107445 and B773_RS0116370 and B773_RS0106300 and B773_RS0104385 and B773_RS0104845 and B773_RS0116340 and B773_RS0118875 and B773_RS0104085 and B773_RS0116380 and B773_RS0118695 and B773_RS0113890 and B773_RS0116275 and B773_RS0104850 and B773_RS0105740 and B773_RS0114195 and B773_RS0108025 and B773_RS0102955 and B773_RS0105290 and unknown gene and B773_RS0103935 and B773_RS0112155 and B773_RS0109575 and B773_RS0116345 and B773_RS0106305 and B773_RS0102965 and B773_RS0116260 and B773_RS0102315 and B773_RS0104395 and B773_RS0112160 and B773_RS0116265 and B773_RS0116330 and B773_RS0117810 and B773_RS0116305 and B773_RS0116295 and B773_RS0116285 and B773_RS0116320 and B773_RS0104390 and B773_RS0104065 and B773_RS0104080 and B773_RS0116270 and B773_RS0116845 and B773_RS0114495 and B773_RS0109615 and B773_RS0116335 and B773_RS0115305 and B773_RS0106140 and B773_RS0116315 and B773_RS0116360 and B773_RS0112130 and B773_RS0116300 and B773_RS0106310 and B773_RS0116280 and B773_RS0116630 and B773_RS0102960 and B773_RS0116355 and B773_RS0109580 and B773_RS0110155 and B773_RS0116350 and (B773_RS0105150 or B773_RS0115840) and B773_RS0110515 and B773_RS0117720 and B773_RS0116470 and B773_RS0108210 and B773_RS0116325 and B773_RS0116465 and B773_RS0116375 and B773_RS0116385 and B773_RS0106895 and B773_RS0119290 and B773_RS0111825 and unknown gene and B773_RS0102320 and B773_RS0116310 and B773_RS0106825 and B773_RS0117715 and B773_RS0116395 and B773_RS0116290 | -
RNA transcription | -> RNA transcription | cytosol | - | B773_RS0104400 and B773_RS0106220 and unknown gene and B773_RS0111025 and B773_RS0104405 and B773_RS0116390 and B773_RS0106820 and B773_RS0104015 and B773_RS0116855 and unknown gene and B773_RS0105405 and B773_RS0103625 and unknown gene | -
Boundary reactions, cytosol, leaves the system: 4-Hydroxy-benzyl alcohol; 5-deoxyribose; 5-Methylthio-D-ribose; S-Adenosyl-4-methylthio-2-oxobutanoate; Sodium; Biotin; 5-Deoxyadenosine; [ThiS protein].
Boundary reactions, extracellular space, both ways: 2-Hydroxyphenylacetate; 4-Aminobutanoate; 4-hydroxyphenylacetate; 7-Aminoclonazepam; Malonate; L-cysteate(1-); Acetate; Acetoacetate; Acetaldehyde; N-acetyl-D-glucosamine; Adenine; Adenosylcobalamin; 2-Oxoglutarate; D-alanine; L-alanine; L-alanyl-L-aspartate; L-alanyl-L-glutamine; L-alanyl-L-glutamate; L-alanylglycine; L-alanyl-L-histidine; L-alanyl-L-leucine; L-alanyl-L-threonine; Allantoin; 7-Amino Nitrozepam; Arbutin; L-arginine; L-aspartate; (R)-3-hydroxybutyrate; Butyrate; butanesulfonate; calcium(2+); Cob(I)alamin; Cob(II)alamin; Cadmium; L-cysteinylglycine; Chloramphenicol; Choline; Citrate; Chloride; Carbon dioxide; Co2+; cytosine; Cu2+; Cyanate; Clonazepam; ethanesulfonate; Ethanol; Fe2+; Fe3+; Ferrichrome; D-Fructose; Fumarate; D-Galactonate; galactitol; D-Glucosamine; glycolaldehyde; D-glucose; L-glutamate; Glycine; Glycyl-L-asparagine; Glycyl-L-aspartate; glycine betaine; Gly-Cys; Glycyl-L-glutamine; Glycyl-L-glutamate; Glycylleucine; Glycyl-L-methionine; Glycylphenylalanine; Glycylproline; Glycyl-L-tyrosine; proton; Water; Hexadecanoate (n-C16:0); hexanesulfonate; Hg2+; L-histidine; Hypoxanthine; L-isoleucine; Isethionic acid; potassium; D-lactate; L-lactate; L-leucine; L-lysine; L-malate; Maltose; D-Mannose; methanol; D-Methionine; L-methionine; L-methionyl-L-alanine; L-methionine-R-sulfoxide; L-Methionine Sulfoxide; magnesium; Mn2+; D-Mannitol; 3-(n-Morpholino)Propanesulfonic Acid; Menaquinone 8; methanesulfonate; Sodium; Nicotinate; Nitrosochloramphenicol; Ammonium; NMN; Nitrite; Nitrate; Nitrazepam, Benzalin, Neozepam; O2; octadecanoate (n-C18:0); Ornithine; oxalate(2-); phenylacetate; Lead; L-phenylalanine; Protoheme; keto-phenylpyruvate; hydrogenphosphate; Pimelate; (R)-Pantothenate; Diphosphate; L-proline; Riboflavin; Salicin; D-glucitol; D-serine; L-serine; sulfate; Spermidine; Succinate; Sucrose; sulfoacetate; Taurine; Thiamin; Trehalose; L-tryptophan; thiosulfate(2-); tetradecanoate (n-C14:0); L-tyrosine; uracil; L-valine; Xanthine; Zinc.
Boundary reactions, cytosol, both ways: Produced biomass; Sulfur; Thiocarboxy-[ThiS protein].

Genes: B773_RS0106835, B773_RS0106830, B773_RS0110435, B773_RS0105250, B773_RS0106685, B773_RS0118865, B773_RS0106675, B773_RS0117495, B773_RS0117505, B773_RS0114935, B773_RS0108775, B773_RS0104895, B773_RS0114220, B773_RS0110670, B773_RS0104255, B773_RS0114215, B773_RS0107165, B773_RS0106845, B773_RS0114095, B773_RS0101610, B773_RS0110005, B773_RS0107445, B773_RS0116370, B773_RS0106300, B773_RS0104385, B773_RS0104845, B773_RS0116340, B773_RS0118875, B773_RS0104085, B773_RS0116380, B773_RS0118695, B773_RS0113890, B773_RS0116275, B773_RS0104850, B773_RS0105740, B773_RS0114195, B773_RS0108025, B773_RS0102955, B773_RS0105290, B773_RS0103935, B773_RS0112155, B773_RS0109575, B773_RS0116345, B773_RS0106305, B773_RS0102965, B773_RS0116260, B773_RS0102315, B773_RS0104395, B773_RS0112160, B773_RS0116265, B773_RS0116330, B773_RS0117810, B773_RS0116305, B773_RS0116295, B773_RS0116285, B773_RS0116320, B773_RS0104390, B773_RS0104065, B773_RS0104080, B773_RS0116270, B773_RS0116845, B773_RS0114495, B773_RS0109615, B773_RS0116335, B773_RS0115305, B773_RS0106140, B773_RS0116315, B773_RS0116360, B773_RS0112130, B773_RS0116300, B773_RS0106310, B773_RS0116280, B773_RS0116630, B773_RS0102960, B773_RS0116355, B773_RS0109580, B773_RS0110155, B773_RS0116350, B773_RS0105150, B773_RS0115840, B773_RS0110515, B773_RS0117720, B773_RS0116470, B773_RS0108210, B773_RS0116325, B773_RS0116465, B773_RS0116375, B773_RS0116385, B773_RS0106895, B773_RS0119290, B773_RS0111825, B773_RS0102320, B773_RS0116310, B773_RS0106825, B773_RS0117715, B773_RS0116395, B773_RS0116290, B773_RS0104400, B773_RS0106220, B773_RS0111025, B773_RS0104405, B773_RS0116390, B773_RS0106820, B773_RS0104015, B773_RS0116855, B773_RS0105405, B773_RS0103625

Subsystem: Exchange/demand reaction